One subsystem of Path2Models BMID000000142150, a genome-scale metabolic model of Deinococcus peraridilitoris (strain DSM 19664 / LMG 22246 / CIP 109416 / KR-200): 16 reactions and 18 genes.
The model assigns no subsystems; reactions are grouped by the KEGG pathway of their KEGG reaction, so a group may be only a fragment of its pathway. Arrows are two-way because the pipeline did not curate directions.

1. L-Phenylalanine:2-oxoglutarate aminotransferase, EC 2.6.1.1, 2.6.1.24, 2.6.1.42, 2.6.1.5, 2.6.1.57, 2.6.1.58, 2.6.1.60, 2.6.1.7, 2.6.1.9
   2-oxoglutarate + L-phenylalanine <-> keto-phenylpyruvate + L-glutamate  (intracellular)
   Genes: Deipe_0875 or Deipe_2318 or Deipe_3013

2. L-phenylalanine:NAD+ oxidoreductase (deaminating), EC 1.4.1.20, 1.4.1.9
   H2O + NAD(+) + L-phenylalanine <-> H(+) + NADH(2-) + NH4(+) + keto-phenylpyruvate  (intracellular)
   Genes: Deipe_0875 or Deipe_2318 or Deipe_3013

3. trans-cinnamate,NADH:oxygen oxidoreductase (2,3-hydroxylating), EC 1.14.12.19
   H(+) + NADH(2-) + dioxygen + (2E)-3-phenylprop-2-enoate <-> (2E)-3-(cis-5,6-dihydroxycyclohexa-1,3-dien-1-yl)prop-2-enoate + NAD(+)  (intracellular)
   Genes: Deipe_3779

4. 3-phenylpropanoate,NADH:oxygen oxidoreductase (2,3-hydroxylating), EC 1.14.12.19
   H(+) + NADH(2-) + 3-phenylpropionate + dioxygen <-> 3-(cis-5,6-dihydroxycyclohexa-1,3-dienyl)propanoate + NAD(+)  (intracellular)
   Genes: Deipe_3779

5. (S)-3-hydroxyacyl-CoA:NAD+ oxidoreductase, EC 1.1.1.157, 1.1.1.35
   H(+) + NADH(2-) + 3-oxoadipyl-CoA(5-) <-> 3-hydroxyadipyl-CoA + NAD(+)  (intracellular)
   Genes: Deipe_0570 or Deipe_0816

6. (3S)-3-hydroxyacyl-CoA hydro-lyase, EC 4.2.1.17
   H2O + 2,3-didehydroadipoyl-CoA <-> 3-hydroxyadipyl-CoA  (intracellular)
   Genes: Deipe_2597 or Deipe_3243

7. Phenethylamine:oxygen oxidoreductase (deaminating), EC 1.4.3.21, 1.4.3.22, 1.4.3.4, 1.4.3.6
   H2O + dioxygen + phenylethylamine <-> NH4(+) + hydrogen peroxide + phenylacetaldehyde  (intracellular)
   Genes: Deipe_1683 or Deipe_2220

8. 2-phenylacetamide amidohydrolase, EC 3.5.1.4
   H(+) + H2O + 2-phenylacetamide <-> H(+) + NH4(+) + phenylacetate  (intracellular)
   Genes: Deipe_3507

9. L-Phenylalanine:oxygen oxidoreductase (deaminating), EC 1.4.3.2
   H2O + dioxygen + L-phenylalanine <-> NH4(+) + keto-phenylpyruvate + hydrogen peroxide  (intracellular)
   Genes: Deipe_0875 or Deipe_2318 or Deipe_3013

10. L-phenylalanine:pyruvate aminotransferase, EC 2.6.1.58
   pyruvate + L-phenylalanine <-> keto-phenylpyruvate + L-alanine zwitterion  (intracellular)
   Genes: Deipe_0875 or Deipe_2318 or Deipe_3013

11. Phenylacetate:CoA ligase, EC 6.2.1.-, 6.2.1.30
   diphosphate(3-) + AMP + phenylacetyl-CoA(4-) <-> CoA + ATP + phenylacetate  (intracellular)
   Genes: Deipe_2710

12. 2-(1,2-epoxy-1,2-dihydrophenyl)acetyl-CoA isomerase, EC 5.3.3.18
   oxepin-CoA <-> 2-(1,2-epoxy-1,2-dihydrophenyl)acetyl-CoA  (intracellular)
   Genes: Deipe_1996

13. phenylacetyl-CoA:oxygen oxidoreductase (1,2-epoxidizing), EC 1.14.13.149
   H2O + 2-(1,2-epoxy-1,2-dihydrophenyl)acetyl-CoA + NADP(+) <-> H(+) + dioxygen + phenylacetyl-CoA(4-) + NADPH  (intracellular)
   Genes: Deipe_0818 or Deipe_0819 or Deipe_0820 or Deipe_0821

14. 2-oxepin-2(3H)-ylideneacetyl-CoA hydrolyase, EC 3.7.1.16
   H2O + oxepin-CoA <-> 3-oxo-5,6-dehydrosuberyl-CoA semialdehyde  (intracellular)
   Genes: Deipe_2709

15. 3-oxo-5,6-dehydrosuberyl-CoA semialdehyde:NADP+ oxidoreductase, EC 1.17.1.7
   H2O + 3-oxo-5,6-dehydrosuberyl-CoA semialdehyde + NADP(+) <-> 2 H(+) + 3-oxo-5,6-dehydrosuberyl-CoA + NADPH  (intracellular)
   Genes: Deipe_2709

16. R09839
   CoA + 3-oxo-5,6-dehydrosuberyl-CoA <-> acetyl-CoA(4-) + 2,3-didehydroadipoyl-CoA  (intracellular)
   Genes: Deipe_1996

Subsystem: Phenylalanine metabolism